One subsystem of iMM904 (hongzhonglu/Unified_Yeast_GEMs_Database), a genome-scale metabolic model of Saccharomyces cerevisiae S288C: 10 reactions and 11 genes.

reaction | equation | compartment | EC | gene rule | PMID
fructose bisphosphatase | D Fructose 1 6 bisphosphate + H2O → D Fructose 6 phosphate + Phosphate | cytosol | 3.1.3.11 | FBP1 | -
Isocitrate lyase | Isocitrate → Glyoxylate + Succinate | cytosol | 4.1.3.1 | ICL1 | -
malate synthase | Acetyl CoA + Glyoxylate + H2O → CoA + H + L Malate | peroxisome | 4.1.3.2 | DAL7 or MLS1 | -
2 methylcitrate synthase | H2O + Oxaloacetate + Propanoyl CoA → 2 Methylcitrate + CoA + H | mitochondria | 4.1.3.31 | CIT3 | -
aconitase mitochondrial | 2 Methylcitrate ⇌ methylisocitrate | mitochondria | 4.2.1.3 | PDH1 | -
methylisocitrate lyase | methylisocitrate → Pyruvate + Succinate | mitochondria | 4.1.3.30 | ICL2 | -
malic enzyme NAD mitochondrial | L Malate + NAD+ → CO2 + Nicotinamide adenine dinucleotide reduced + Pyruvate | mitochondria | 1.1.1.38 | MAE1 | -
malic enzyme NADP mitochondrial | L Malate + NADP+ → CO2 + Nicotinamide adenine dinucleotide phosphate reduced + Pyruvate | mitochondria | 1.1.1.40 | MAE1 | -
pyruvate carboxylase | ATP + Bicarbonate + Pyruvate → ADP + H + Oxaloacetate + Phosphate | cytosol | 6.4.1.1 | PYC1 or PYC2 | -
phosphoenolpyruvate carboxykinase | ATP + Oxaloacetate → ADP + CO2 + Phosphoenolpyruvate | cytosol | 4.1.1.49 | PCK1 | -

Genes: PDH1, FBP1, ICL1, DAL7, MLS1, ICL2, CIT3, MAE1, PYC1, PYC2, PCK1

Subsystem: Anaplerotic reactions